One subsystem of NT5037 (franciscozorrilla/melanie_screen_GEMs), a genome-scale metabolic model of an organism or community that the file does not name: 3 reactions and 4 genes.
The model file names no subsystems; reactions are grouped by the subsystem or pathway that their identifiers have in BiGG, VMH, KEGG or MetaCyc, so a group may be only a fragment of its pathway.

1. Alcohol dehydrogenase  glycerol  NADP, EC 1.1.1.72
   D-Glyceraldehyde + H+ + NADPH → Glycerol + NADP+  (cytosol)
   Genes: NC_014376_1_1198 or NC_014376_1_1230

2. Dihydroxyacetone kinase, EC 2.7.1.29
   ATP + Dihydroxyacetone → ADP + Dihydroxyacetone phosphate + H+  (cytosol)
   Genes: NC_014376_1_1813

3. D-Glyceraldehyde dehydrogenase, EC 1.2.1.3
   D-Glyceraldehyde + H2O + NAD+ → (R)-Glycerate + 2 H+ + NADH  (cytosol)
   Genes: NC_014376_1_1707

Genes: NC_014376_1_1198, NC_014376_1_1230, NC_014376_1_1813, NC_014376_1_1707

Subsystem: Glycerolipid metabolism